One subsystem of Path2Models BMID000000142143, a genome-scale metabolic model of Chlamydia trachomatis L2/25667R: 2 reactions.
The model assigns no subsystems; reactions are grouped by the KEGG pathway of their KEGG reaction, so a group may be only a fragment of its pathway. Arrows are two-way because the pipeline did not curate directions.

- Geranyl diphosphate + H2O <=> diphosphate(3-) + (S)-linalool in the intracellular. geranyl-diphosphate diphosphate-lyase [(3S)-linalool-forming] (EC 4.2.3.-, 4.2.3.25), no gene assigned.
- Geranyl diphosphate + H2O <=> diphosphate(3-) + (R)-linalool in the intracellular. geranyl-diphosphate diphosphate-lyase [(3R)-linalool-forming] (EC 4.2.3.26), no gene assigned.

Subsystem: Monoterpenoid biosynthesis